bacterial bioluminescence in an organism or community that the file does not name
Subsystem of output (mishakula-group/BioEMMA_article), a genome-scale metabolic model of an organism or community that the file does not name. It holds 21 reactions and 6 genes.

1. Palmitoyl-CoA hydrolase, EC 3.1.2.2
   H2O + Palmitoyl-CoA => H+ + CoA + Palmitate  (cytosol)
   Genes: BJKHBEAE_02559

2. FMNH2:NAD+ oxidoreductase, EC 1.5.1.39
   2 H+ + NADH + FMN => NAD + FMNH2  (cytosol)
   Genes: BJKHBEAE_00466 or BJKHBEAE_00552 or BJKHBEAE_03117

3. FMNH2:NADP+ oxidoreductase, EC 1.5.1.39
   2 H+ + NADPH + FMN => NADP + FMNH2  (cytosol)
   Genes: BJKHBEAE_00466 or BJKHBEAE_00552 or BJKHBEAE_03117

4. Dodecanoyl-[acyl-carrier-protein] hydrolase, EC 3.1.2.14
   H2O + Dodecanoyl-ACP => H+ + ACP + ddca  (cytosol)
   Genes: BJKHBEAE_02549 or BJKHBEAE_02559 or BJKHBEAE_03895

5. fatty-acyl-ACP hydrolase, EC 3.1.2.14
   H2O + Decanoyl-ACP => H+ + ACP + Decanoate  (cytosol)
   Genes: BJKHBEAE_02559

6. fatty-acyl-ACP hydrolase, EC 3.1.2.14
   H2O + Myristoyl-ACP => H+ + ACP + Myristic acid  (cytosol)
   Genes: BJKHBEAE_02559

7. fatty-acyl-ACP hydrolase, EC 3.1.2.14
   H2O + Octanoyl-ACP => H+ + ACP + octanoate  (cytosol)
   Genes: BJKHBEAE_02559

8. decanoyl-CoA hydrolase, EC 3.1.2.2
   H2O + Decanoyl-CoA => H+ + CoA + Decanoate  (cytosol)
   Genes: BJKHBEAE_02559

9. lauroyl-CoA hydrolase, EC 3.1.2.2
   H2O + Lauroyl-CoA => H+ + CoA + ddca  (cytosol)
   Genes: BJKHBEAE_02559

10. myristoyl-CoA hydrolase, EC 3.1.2.2
   H2O + Myristoyl-CoA => H+ + CoA + Myristic acid  (cytosol)
   Genes: BJKHBEAE_02559

11. Stearoyl-CoA hydrolase, EC 3.1.2.2
   H2O + strcoa => H+ + CoA + ocdca  (cytosol)
   Genes: BJKHBEAE_02559

12. fatty-acyl-ACP hydrolase, EC 3.1.2.14
   H2O + Octadecanoyl-ACP => H+ + ACP + ocdca  (cytosol)
   Genes: BJKHBEAE_02559

13. Icosanoyl-CoA hydrolase, EC 3.1.2.2
   H2O + Icosanoyl-CoA => 2 H+ + CoA + Arachidic acid  (cytosol)
   Genes: BJKHBEAE_02559

14. Oleoyl-CoA hydrolase, EC 3.1.2.2
   H2O + Oleoyl-CoA => H+ + CoA + Oleate  (cytosol)
   Genes: BJKHBEAE_02559

15. Linoleoyl-CoA hydrolase, EC 3.1.2.2
   H2O + Linoleoyl-CoA => 2 H+ + CoA + Linoleate  (cytosol)
   Genes: BJKHBEAE_02559

16. rxn11713, EC 3.1.2.2
   H2O + alpha-Linolenoyl-CoA => 2 H+ + CoA + Linolenate  (cytosol)
   Genes: BJKHBEAE_02559

17. rxn11714, EC 3.1.2.2
   H2O + (5Z,8Z,11Z,14Z,17Z)-Icosapentaenoyl-CoA => 2 H+ + CoA + Eicosapentaenoic acid  (cytosol)
   Genes: BJKHBEAE_02559

18. rxn11715, EC 3.1.2.2
   H2O + (4Z,7Z,10Z,13Z,16Z,19Z)-Docosahexaenoyl-CoA => 2 H+ + CoA + Docosahexaenoic acid  (cytosol)
   Genes: BJKHBEAE_02559

19. rxn11716, EC 3.1.2.2
   H2O + gamma-Linolenoyl-CoA => 2 H+ + CoA + Gamolenic acid  (cytosol)
   Genes: BJKHBEAE_02559

20. rxn11717, EC 3.1.2.2
   H2O + 8,11,14-Icosatrienoyl-CoA => 2 H+ + CoA + 8,11,14-Icosatrienoate  (cytosol)
   Genes: BJKHBEAE_02559

21. rxn11718, EC 3.1.2.2
   H2O + Arachidonyl-CoA => 2 H+ + CoA + Arachidonate  (cytosol)
   Genes: BJKHBEAE_02559